anaerobic energy metabolism (invertebrates, cytosol) in an organism or community that the file does not name
Subsystem of output_orthofinder_from_LF82 (PaulineGHG/aucomana), a genome-scale metabolic model of an organism or community that the file does not name. It holds 4 reactions and 6 genes.

1. lanine racemase, catabolic
   L-alanine ⇌ D-alanine  (cytosol)
   Genes: (SF1179) or (SF4152)

2. Aspartate aminotransferase
   L-aspartate + 2-oxoglutarate ⇌ oxaloacetate + L-glutamate  (cytosol)
   Genes: SF0925

3. Malate dehydrogenase
   (S)-malate + NAD+ ⇌ oxaloacetate + NADH + H+  (cytosol)
   Genes: SF3276

4. Pyruvate kinase II
   H+ + phosphoenolpyruvate + ADP → pyruvate + ATP  (cytosol)
   Genes: (SF1864) or (SF1705)

Genes: SF1179, SF4152, SF0925, SF3276, SF1864, SF1705